A KEGG organism pathway
Organism: Streptococcus agalactiae 09mas018883 (Prokaryotes > Bacteria > Bacilli > Streptococcus)
Derived from the reference map by orthology, which does not show that the pathway is active here.

Reactions:
D-Glucose 1-phosphate => dTDP-glucose. dTTP + D-Glucose 1-phosphate <=> Diphosphate + dTDP-glucose (R02328, EC 2.7.7.24). Catalysed by glucose-1-phosphate thymidylyltransferase: BSA_12790.
dTDP-glucose => dTDP-4-oxo-6-deoxy-D-glucose. dTDP-glucose <=> dTDP-4-oxo-6-deoxy-D-glucose + H2O (R06513, EC 4.2.1.46). Catalysed by dTDP-glucose 4,6-dehydratase: BSA_12770.

This pathway is Acarbose and validamycin biosynthesis - Streptococcus agalactiae 09mas018883.
KEGG pathway sagm00525
Class: Metabolism > Biosynthesis of other secondary metabolites
